One subsystem of Path2Models BMID000000141200, a genome-scale metabolic model of Methanosarcina barkeri (strain Fusaro / DSM 804): 24 reactions and 22 genes.
The model assigns no subsystems; reactions are grouped by the KEGG pathway of their KEGG reaction, so a group may be only a fragment of its pathway. Arrows are two-way because the pipeline did not curate directions.

- H2O + L-glutamine zwitterion + 5-phosphoribosyl diphosphate <=> diphosphate(3-) + 5-phosphonato-D-ribosylaminium(1-) + L-glutamate in the intracellular. 5-phosphoribosylamine:diphosphate phospho-alpha-D-ribosyltransferase (glutamate-amidating) (EC 2.4.2.14), encoded by Mbar_A3498.
- H2O + 2 ATP + L-glutamine zwitterion + bicarbonate <=> 2 H(+) + carbamoyl phosphate(2-) + 2 ADP + L-glutamate + phosphate in the intracellular. hydrogen-carbonate:L-glutamine amido-ligase (ADP-forming, carbamate-phosphorylating) (EC 6.3.5.5), encoded by Mbar_A2374 or Mbar_A2375.
- H(+) + N-carbamoyl-L-aspartate(2-) + phosphate <=> carbamoyl phosphate(2-) + L-aspartate(1-) in the intracellular. carbamoyl-phosphate:L-aspartate carbamoyltransferase (EC 2.1.3.2), encoded by Mbar_A1167 or Mbar_A1168.
- H(+) + IMP(2-) + L-aspartate(1-) + GTP <=> 2 H(+) + GDP(2-) + N(6)-(1,2-dicarboxylatoethyl)-AMP(4-) + phosphate in the intracellular. IMP:L-aspartate ligase (GDP-forming) (EC 6.3.4.4), encoded by Mbar_A0403.
- AMP + fumarate(2-) <=> N(6)-(1,2-dicarboxylatoethyl)-AMP(4-) in the intracellular. N6-(1,2-dicarboxyethyl)AMP AMP-lyase (fumarate-forming) (EC 4.3.2.2), encoded by Mbar_A0673.
- H2O + ATP + L-glutamine zwitterion + L-aspartate(1-) <=> H(+) + diphosphate(3-) + AMP + L-asparagine zwitterion + L-glutamate in the intracellular. L-aspartate:L-glutamine amido-ligase (AMP-forming) (EC 6.3.5.4), encoded by Mbar_A2257 or Mbar_A0227.
- H(+) + diphosphate(3-) + AMP + L-asparagine zwitterion <=> NH4(+) + ATP + L-aspartate(1-) in the intracellular. L-aspartate:ammonia ligase (AMP-forming) (EC 6.3.1.1, 6.3.5.4), encoded by Mbar_A2257.
- oxaloacetate + L-glutamate <=> 2-oxoglutarate + L-aspartate(1-) in the intracellular. L-Aspartate:2-oxoglutarate aminotransferase (EC 2.6.1.1), encoded by Mbar_A1546 or Mbar_A2083 or Mbar_A3133.
- H(+) + 2-oxoglutarate + L-glutamine zwitterion + NADPH <=> NADP(+) + 2 L-glutamate in the intracellular. L-Glutamate:NADP+ oxidoreductase (transaminating) (EC 1.4.1.13), encoded by Mbar_A0227 or Mbar_A1546 or Mbar_A2083 or Mbar_A2938 or Mbar_A3133 or Mbar_A2257.
- H(+) + NADH(2-) + 2-oxoglutarate + L-glutamine zwitterion <=> NAD(+) + 2 L-glutamate in the intracellular. L-glutamate:NAD+ oxidoreductase (transaminating) (EC 1.4.1.14), encoded by Mbar_A0227 or Mbar_A1546 or Mbar_A2083 or Mbar_A2938 or Mbar_A3133 or Mbar_A2257.
- H2O + NAD(+) + L-glutamate <=> H(+) + NADH(2-) + NH4(+) + 2-oxoglutarate in the intracellular. L-glutamate:NAD+ oxidoreductase (deaminating) (EC 1.4.1.2, 1.4.1.3, 1.4.1.4), encoded by Mbar_A2938 or Mbar_A0227 or Mbar_A1546 or Mbar_A2083 or Mbar_A3133.
- H2O + NADP(+) + L-glutamate <=> H(+) + NH4(+) + 2-oxoglutarate + NADPH in the intracellular. L-Glutamate:NADP+ oxidoreductase (deaminating) (EC 1.4.1.13, 1.4.1.2, 1.4.1.3, 1.4.1.4), encoded by Mbar_A2938 or Mbar_A0227 or Mbar_A1546 or Mbar_A2083 or Mbar_A3133.
- 4-oxobutanoate + L-glutamate <=> 4-aminobutanoate + 2-oxoglutarate in the intracellular. 4-aminobutanoate:2-oxoglutarate aminotransferase (EC 2.6.1.19), encoded by Mbar_A2386.
- H(+) + L-glutamate <=> CO(2) + 4-aminobutanoate in the intracellular. L-glutamate 1-carboxy-lyase (4-aminobutanoate-forming) (EC 4.1.1.15, 4.1.1.19), encoded by Mbar_A2744.
- 4-oxobutanoate + L-alanine zwitterion <=> 4-aminobutanoate + pyruvate in the intracellular. 4-aminobutyrate transaminase (pyruvate dependent) (EC 2.6.1.-, 2.6.1.96), encoded by Mbar_A2386.
- pyruvate + L-glutamate <=> 2-oxoglutarate + L-alanine zwitterion in the intracellular. L-Alanine:2-oxoglutarate aminotransferase (EC 2.6.1.2), encoded by Mbar_A1546 or Mbar_A2083 or Mbar_A3133.
- H(+) + L-glutamine zwitterion + ADP + phosphate <=> NH4(+) + ATP + L-glutamate in the intracellular. L-Glutamate:ammonia ligase (ADP-forming) (EC 6.3.1.2), encoded by Mbar_A0666.
- L-glutamine zwitterion + beta-D-fructofuranose 6-phosphate(2-) <=> 2-ammonio-2-deoxy-D-glucopyranose 6-phosphate(1-) + L-glutamate in the intracellular. L-glutamine:D-fructose-6-phosphate isomerase (deaminating) (EC 2.6.1.16), encoded by Mbar_A2022.
- H2O + L-glutamine zwitterion <=> NH4(+) + L-glutamate in the intracellular. L-Glutamine amidohydrolase (EC 1.4.1.13, 1.4.7.1, 3.5.1.2, 3.5.1.38, 4.3.3.6, 6.3.5.4, 6.3.5.5), encoded by Mbar_A0666.
- NH4(+) + L-aspartate(1-) <=> L-asparagine zwitterion + H2O in the intracellular. L-Asparagine amidohydrolase (EC 3.5.1.1, 3.5.1.38, 3.5.5.4), encoded by Mbar_A2257.
- 2 H(+) + NADH(2-) + succinate(2-) <=> 4-oxobutanoate + H2O + NAD(+) in the intracellular. Succinate-semialdehyde:NAD+ oxidoreductase (EC 1.2.1.16, 1.2.1.24), encoded by Mbar_A0503 or Mbar_A1620 or Mbar_A2542.
- 2 H(+) + succinate(2-) + NADPH <=> 4-oxobutanoate + H2O + NADP(+) in the intracellular. Succinate-semialdehyde:NADP+ oxidoreductase (EC 1.2.1.16, 1.2.1.79), encoded by Mbar_A0503 or Mbar_A1620 or Mbar_A2542.
- H(+) + diphosphate(3-) + AMP + (N(omega)-L-arginino)succinate(1-) <=> L-citrulline zwitterion + ATP + L-aspartate(1-) in the intracellular. L-Citrulline:L-aspartate ligase (AMP-forming) (EC 6.3.4.5), encoded by Mbar_A2373.
- L-argininium(1+) + fumarate(2-) <=> (N(omega)-L-arginino)succinate(1-) in the intracellular. 2-(Nomega-L-arginino)succinate arginine-lyase (fumarate-forming) (EC 4.3.2.1), encoded by Mbar_A0004.

Subsystem: Alanine, aspartate and glutamate metabolism